Inositol phosphate metabolism in Odoribacter splanchnicus
Subsystem of Odoribacter_splanchnicus_1651_6_DSM_20712 (opencobra/cobratoolbox), a genome-scale metabolic model of Odoribacter splanchnicus. It holds 3 reactions and 1 gene.

- H2O + 1D-myo-inositol 1-phosphate(2-) => phosphate + myo-inositol in the cytosol. myo-inositol 1-phosphatase (EC 3.1.3.25), encoded by 709991.5.peg.610.
- H2O + 1D-myo-inositol 3-phosphate(2-) => phosphate + myo-inositol in the cytosol. myo-inositol 3-phosphatase (EC 3.1.3.25), encoded by 709991.5.peg.610.
- H2O + 1D-myo-inositol 4-phosphate(2-) => phosphate + myo-inositol in the cytosol. myo-inositol 4-phosphatase (EC 3.1.3.25), encoded by 709991.5.peg.610.